One subsystem of 253.52 (emmamglass/ProbioticsAndWomensHealth), a genome-scale metabolic model of Chryseobacterium indologenes: 11 reactions and 13 genes.
The model file names no subsystems; reactions are grouped by the subsystem or pathway that their identifiers have in BiGG, VMH, KEGG or MetaCyc, so a group may be only a fragment of its pathway.
The model names genes by KEGG entries, such as cio:CEQ15_21580. These are probably homologs, not this organism's own genes.

1. 3,4-Dihydroxy-L-Phenylalanine:Oxygen 4,5-Oxidoreductase (Recyclizing), EC 1.13.11.-, 1.13.11.29
   L-Dopa + O2 → 4-(L-Alanin-3-yl)-2-hydroxy-cis,cis-muconate 6-semialdehyde + H+  (cytosol)
   Genes: cio:CEQ15_21580 or mtv:RVBD_0781

2. Gentisate:oxygen 1,2-oxidoreductase (decyclizing), EC 1.13.11.4
   Gentisate + O2 → Maleylpyruvate + H+  (cytosol)
   Genes: mgo:AFA91_26575

3. Homogentisate 1,2-dioxygenase, EC 1.13.11.5
   Homogentisate + O2 → 4-Maleylacetoacetate + H+  (cytosol)
   Genes: cio:CEQ15_00015

4. 4-Maleylacetoacetate cis-trans-isomerase, EC 5.2.1.2
   4-Maleylacetoacetate ⇌ Fumarylacetoacetate  (cytosol)

5. 4-Fumarylacetoacetate fumarylhydrola, EC 3.7.1.2
   Fumarylacetoacetate + H2O → Acetoacetate + H+ + Fumarate  (cytosol)
   Genes: cio:CEQ15_23060

6. 3,4-Dihydroxyphenylglycolaldehyde Reductase, EC 1.1.1.1
   3,4-Dihydroxymandelaldehyde + NADH + H+ ⇌ 3,4-Dihydroxyphenylethyleneglycol + NAD  (cytosol)
   Genes: efd:EFD32_0104 or clac:EG342_11865 or msal:DSM43276_04508 or mgk:FSB76_01850

7. L Tyrosine Carboxy Lyase Tyramine Forming, EC 4.1.1.25, 4.1.1.28
   H+ + L-Tyrosine → Tyramine + CO2  (cytosol)
   Genes: msc:BN69_2416

8. 3,4-Dihydroxy-L-Phenylalanine Carboxy-Lyase, EC 4.1.1.25, 4.1.1.28
   H+ + L-Dopa → Dopamine + CO2  (cytosol)
   Genes: msc:BN69_2416

9. 3-Fumarylpyruvate Fumarylhydrolase, EC 3.7.1.-, 3.7.1.20, 3.7.1.5
   3-Fumarylpyruvate + H2O → Pyruvate + H+ + Fumarate  (cytosol)
   Genes: sdj:NCTC13534_04674

10. 5-Carboxymethyl-2-Hydroxymuconate Delta2,Delta4-2-Oxo,Delta3-Isomerase, EC 5.3.3.10
   5-Carboxymethyl-2-hydroxymuconate ⇌ 5-Carboxy-2-oxohept-3-enedioate  (cytosol)
   Genes: cio:CEQ15_15300

11. L-Tyrosine Phenol-Lyase (Deaminating; Pyruvate-Forming), EC 4.1.99.2
   H2O + L-Tyrosine → Phenol + NH3 + Pyruvate  (cytosol)
   Genes: cio:CEQ15_17460

Genes: cio:CEQ15_23060, cio:CEQ15_21580, mtv:RVBD_0781, mgo:AFA91_26575, cio:CEQ15_00015, efd:EFD32_0104, clac:EG342_11865, msal:DSM43276_04508, mgk:FSB76_01850, msc:BN69_2416, sdj:NCTC13534_04674, cio:CEQ15_15300, cio:CEQ15_17460

Subsystem: Tyrosine metabolism